Butanoate metabolism in Pseudomonas putida B6 2
Subsystem of AGORA2 Pseudomonas putida B6 2, a genome-scale metabolic model of Pseudomonas putida B6 2, version 2.01. It holds 12 reactions and 19 genes.
Reactions are grouped by the subsystem they have in other AGORA2 strains.

- (R)-3-hydroxybutyrate + NAD+ <-> Acetoacetate + H+ + NADH in the cytoplasm. (R)-3-Hydroxybutanoate:NAD+ oxidoreductase (EC 1.1.1.30), encoded by KKK_RS13440.
- R R 2 3 Butanediol + NAD+ <-> (R)-Acetoin + H+ + NADH in the cytoplasm. R R butanediol dehydrogenase (EC 1.1.1.4), encoded by KKK_RS03770.
- (R)-Acetoin + CoA + NAD+ <-> Acetaldehyde + Acetyl-CoA + H+ + NADH in the cytoplasm. acetoin dehydrogenase complex (EC 2.3.1.190), encoded by KKK_RS03765 and KKK_RS03755 and unknown gene and KKK_RS03760.
- Acetyl-CoA + Butyrate -> Acetate + Butanoyl-CoA in the cytoplasm. Acetyl-CoA:butyrate-CoA transferase (EC 2.8.3.8), no gene assigned.
- crotonoyl-CoA(4-) + H+ + NADH <-> Butanoyl-CoA + NAD+ in the cytoplasm. acyl-CoA dehydrogenase (butanoyl-CoA) (EC 1.3.8.1), encoded by KKK_RS14330 or KKK_RS17525 or KKK_RS06435 or KKK_RS18150 or KKK_RS16625 or KKK_RS06720.
- Butanoyl-CoA + FAD -> crotonoyl-CoA(4-) + FADH2 in the cytoplasm. acyl-CoA dehydrogenase (butanoyl-CoA), no gene assigned.
- FAD + glutaryl-CoA(5-) + H+ -> crotonoyl-CoA(4-) + CO2 + FADH2 in the cytoplasm. glutaryl-CoA dehydrogenase (EC 1.3.8.6), no gene assigned.
- Hydroxymethylglutaryl-CoA -> Acetoacetate + Acetyl-CoA in the cytoplasm. Hydroxymethylglutaryl-CoA lyase (EC 4.1.3.4), encoded by KKK_RS02235 or KKK_RS14545 or KKK_RS08815.
- Acetoacetyl-CoA + H+ + NADPH -> (S)-3-hydroxybutanoyl-CoA(4-) + NADP+ in the cytoplasm. acetoacetyl-CoA reductase reversible, encoded by KKK_RS00850 or KKK_RS06285.
- (S)-3-hydroxybutanoyl-CoA(4-) <-> (R)-3-hydroxybutanoyl-CoA(4-) in the cytoplasm. (S)-3-Hydroxybutanoyl-coa[c] 3-epimerase (EC 5.1.2.3), encoded by KKK_RS17040 or KKK_RS17480.
- (S,S)-2,3-Butanediol + NAD+ <-> (S)-Acetoin + H+ + NADH in the cytoplasm. (S,S)-Butane-2,3-diol:NAD+ oxidoreductase (EC 1.1.1.76), encoded by KKK_RS03770.
- H2O + NAD+ + Succinic semialdehyde <-> 2 H+ + NADH + Succinate in the cytoplasm. succinate-semialdehyde dehydrogenase (NAD), reversible (EC 1.2.1.16, 1.2.1.24), encoded by KKK_RS12935.